Fatty acid metabolism in an organism or community that the file does not name (part 7 of 10)
Subsystem of iPicre1230 (pnnl/p_celeri_GEM), a genome-scale metabolic model of an organism or community that the file does not name. It holds 2265 reactions and 159 genes.

- H2O + pail45p1619Z2246Z9Z12Z15Z => pail5p1619Z2246Z9Z12Z15Z + Phosphate in the chloroplast. PAIL5P1619Z2246Z9Z12Z15Z, encoded by Pren_g06108 or Pren_g10217.
- ATP + pail5p1619Z2246Z9Z12Z15Z => ADP + H+ + pail45p1619Z2246Z9Z12Z15Z in the chloroplast. PAIL45P1619Z2246Z9Z12Z15Z, encoded by Pren_g05312 and Pren_g05623 and Pren_g04727.
- ATP + pail3p1619Z2246Z9Z12Z15Z => ADP + H+ + pail35p1619Z2246Z9Z12Z15Z in the chloroplast. PAIL35P1619Z2246Z9Z12Z15Z, encoded by Pren_g02946 or Pren_g00418.
- H2O + pail35p1619Z2246Z9Z12Z15Z => pail3p1619Z2246Z9Z12Z15Z + Phosphate in the chloroplast. PAIL3P1619Z2246Z9Z12Z15Z, encoded by Pren_g06108 or Pren_g10217.
- H2O + pail35p1619Z2246Z9Z12Z15Z => pail5p1619Z2246Z9Z12Z15Z + Phosphate in the chloroplast. PAIL5P1619Z2246Z9Z12Z15Z_PHOSPHATASE, encoded by Pren_g06108 or Pren_g10217.
- ac2226Z9Z + 2 Reduced ferredoxin + 2 H+ + O2 => ac2236Z9Z12Z + 2 Oxidized ferredoxin + 2 H2O in the cytosol. DESATAC2236Z9Z12Z[c], encoded by Pren_g05528 or Pren_g11208.
- ac2236Z9Z12Z + 2 Reduced ferredoxin + 2 H+ + O2 => ac2246Z9Z12Z15Z + 2 Oxidized ferredoxin + 2 H2O in the cytosol. DESATAC2246Z9Z12Z15Z[c], encoded by Pren_g03010 or Pren_g06808.
- 1docosadi(9Z12Z)g3p + acoa1433Z6Z9Z => 12dgr2229Z12Z1433Z6Z9Zg3p + CoA in the cytosol. 12DGR2229Z12Z1433Z6Z9ZG3P_ACYLTRANSFERASE, encoded by Pren_g00594 or Pren_g01663.
- 12dgr2229Z12Z1433Z6Z9Zg3p + H2O => 12dgr2229Z12Z1433Z6Z9Z + Phosphate in the cytosol. 12DGR2229Z12Z1433Z6Z9ZG3P_PHOSPHATIDATEPHOSPHATASE, encoded by Pren_g08380.
- 12dgr2229Z12Z1433Z6Z9Z + cdpchol => CMP + H+ + pchol2229Z12Z1433Z6Z9Z in the cytosol. PCHOL2229Z12Z1433Z6Z9Z_SYN, encoded by Pren_g00804 or Pren_g01880.
- 2 H2O + pchol2229Z12Z1433Z6Z9Z => ac1433Z6Z9Z + ac2229Z12Z + D-glyceraldehyde 3-phosphate in the cytosol. PCHOL2229Z12Z1433Z6Z9Z_ACYLHYDROLASE, encoded by Pren_g05409 or Pren_g11327.
- ac2229Z12Z [cytosol] <=> ac2229Z12Z [chloroplast]. AC2229Z12Z_TrH, no gene assigned.
- ac2229Z12Z + ATP + CoA => acoa2229Z12Z + AMP + Diphosphate in the chloroplast. AC2229Z12Z_OXIDATION, encoded by Pren_g02054 or Pren_g01346.
- acoa2229Z12Z [chloroplast] <=> acoa2229Z12Z [cytosol]. ACOA2229Z12Z_TrC, no gene assigned.
- 1undecag3p + acoa2229Z12Z => 12dgr1102229Z12Zg3p + CoA in the cytosol. 12DGR1102229Z12ZG3P_ACYLTRANSFERASE, encoded by Pren_g00594 or Pren_g01663.
- 12dgr1102229Z12Zg3p + H2O => 12dgr1102229Z12Z + Phosphate in the cytosol. 12DGR1102229Z12ZG3P_PHOSPHATIDATEPHOSPHATASE, encoded by Pren_g08380.
- 12dgr1102229Z12Z + cdpchol => CMP + H+ + pchol1102229Z12Z in the cytosol. PCHOL1102229Z12Z_SYN, encoded by Pren_g00804 or Pren_g01880.
- 2 H2O + pchol1102229Z12Z => ac2229Z12Z + D-glyceraldehyde 3-phosphate + undecac in the cytosol. PCHOL1102229Z12Z_ACYLHYDROLASE, encoded by Pren_g05409 or Pren_g11327.
- undecac [cytosol] <=> undecac [chloroplast]. AC110_TrH, no gene assigned.
- 2 Reduced ferredoxin [chloroplast] + 2 H+ [cytosol] + O2 [chloroplast] + undecac [chloroplast] => ac1113Z [chloroplast] + 2 Oxidized ferredoxin [chloroplast] + 2 H2O [chloroplast]. DESATAC1113Z[h], encoded by Pren_g03010 or Pren_g06808.
- 2 Reduced ferredoxin [chloroplast] + 2 H+ [cytosol] + O2 [chloroplast] + undecac [chloroplast] => ac1116Z [chloroplast] + 2 Oxidized ferredoxin [chloroplast] + 2 H2O [chloroplast]. DESATAC1116Z[h], encoded by Pren_g03010 or Pren_g06808.
- ac1116Z + ATP + CoA => acoa1116Z + AMP + Diphosphate in the chloroplast. AC1116Z_OXIDATION, encoded by Pren_g02054 or Pren_g01346.
- 1pentadecag3p + acoa1116Z => 12dgr1501116Zg3p + CoA in the chloroplast. 12DGR1501116ZG3P_ACYLTRANSFERASE1, encoded by Pren_g04974 or Pren_g07894.
- 12dgr1501116Zg3p + H2O => 12dgr1501116Z + Phosphate in the chloroplast. 12DGR1501116Z_PHOSPHATIDATEPHOSPHATASE1, encoded by Pren_g08380.
- 12dgr1501116Z + ttccoa => CoA + Triacylglycerol (15:0/11:1(6Z)/24:0) in the chloroplast. TG1501116Z240, encoded by Pren_g03772 or Pren_g12060.
- 1hexacosa(9Z)g3p + acoa1116Z => 12dgr2619Z1116Zg3p + CoA in the chloroplast. 12DGR2619Z1116ZG3P_ACYLTRANSFERASE1, encoded by Pren_g04974 or Pren_g07894.
- 12dgr2619Z1116Zg3p + H2O => 12dgr2619Z1116Z + Phosphate in the chloroplast. 12DGR2619Z1116Z_PHOSPHATIDATEPHOSPHATASE1, encoded by Pren_g08380.
- 12dgr2619Z1116Z + acoa1123Z6Z => CoA + Triacylglycerol (26:1(9Z)/11:1(6Z)/11:2(3Z6Z)) in the chloroplast. TG2619Z1116Z1123Z6Z, encoded by Pren_g03772 or Pren_g12060.
- ac1116Z [chloroplast] + 2 Reduced ferredoxin [chloroplast] + 2 H+ [cytosol] + O2 [chloroplast] => ac1123Z6Z [chloroplast] + 2 Oxidized ferredoxin [chloroplast] + 2 H2O [chloroplast]. DESATAC1123Z6Z[h], encoded by Pren_g03010 or Pren_g06808.
- ac1123Z6Z + ATP + CoA => acoa1123Z6Z + AMP + Diphosphate in the chloroplast. AC1123Z6Z_OXIDATION1, encoded by Pren_g02054 or Pren_g01346.
- 1undecag3p + acoa1123Z6Z => 12dgr1101123Z6Zg3p + CoA in the chloroplast. 12DGR1101123Z6ZG3P_ACYLTRANSFERASE1, encoded by Pren_g04974 or Pren_g07894.
- 12dgr1101123Z6Zg3p + H2O => 12dgr1101123Z6Z + Phosphate in the chloroplast. 12DGR1101123Z6Z_PHOSPHATIDATEPHOSPHATASE1, encoded by Pren_g08380.
- 12dgr1101123Z6Z + Dodecanoyl-CoA (n-C12:0CoA) => CoA + Triacylglycerol (11:0/11:2(3Z,6Z)/12:0) in the chloroplast. TG1101123Z6Z120, encoded by Pren_g03772 or Pren_g12060.
- 1pentadecag3p + acoa1123Z6Z => 12dgr1501123Z6Zg3p + CoA in the chloroplast. 12DGR1501123Z6ZG3P_ACYLTRANSFERASE1, encoded by Pren_g04974 or Pren_g07894.
- 12dgr1501123Z6Zg3p + H2O => 12dgr1501123Z6Z + Phosphate in the chloroplast. 12DGR1501123Z6Z_PHOSPHATIDATEPHOSPHATASE1, encoded by Pren_g08380.
- 1hdece(6Z9Z)g3p + acoa1123Z6Z => 12dgr1626Z9Z1123Z6Zg3p + CoA in the chloroplast. 12DGR1626Z9Z1123Z6ZG3P_ACYLTRANSFERASE1, encoded by Pren_g04974 or Pren_g07894.
- 12dgr1626Z9Z1123Z6Zg3p + H2O => 12dgr1626Z9Z1123Z6Z + Phosphate in the chloroplast. 12DGR1626Z9Z1123Z6Z_PHOSPHATIDATEPHOSPHATASE1, encoded by Pren_g08380.
- 1-octadecanoyl-sn-glycerol 3-phosphate + acoa1123Z6Z => 12dgr1801123Z6Zg3p + CoA in the chloroplast. 12DGR1801123Z6ZG3P_ACYLTRANSFERASE1, encoded by Pren_g04974 or Pren_g07894.
- 12dgr1801123Z6Zg3p + H2O => 12dgr1801123Z6Z + Phosphate in the chloroplast. 12DGR1801123Z6Z_PHOSPHATIDATEPHOSPHATASE1, encoded by Pren_g08380.
- 12dgr1801123Z6Z + ptdcacoa => CoA + Triacylglycerol (18:0/11:2(3Z6Z)/15:0) in the chloroplast. TG1801123Z6Z150, encoded by Pren_g03772 or Pren_g12060.
- 12dgr1801123Z6Z + acoa2219Z => CoA + Triacylglycerol (18:0/11:2(3Z6Z)/22:1(9Z)) in the chloroplast. TG1801123Z6Z2219Z, encoded by Pren_g03772 or Pren_g12060.
- 1octadecetri(9Z12Z15Z)g3p + acoa1123Z6Z => 12dgr1839Z12Z15Z1123Z6Zg3p + CoA in the chloroplast. 12DGR1839Z12Z15Z1123Z6ZG3P_ACYLTRANSFERASE1, encoded by Pren_g04974 or Pren_g07894.
- 12dgr1839Z12Z15Z1123Z6Zg3p + H2O => 12dgr1839Z12Z15Z1123Z6Z + Phosphate in the chloroplast. 12DGR1839Z12Z15Z1123Z6Z_PHOSPHATIDATEPHOSPHATASE1, encoded by Pren_g08380.
- 1nonadecag3p + acoa1123Z6Z => 12dgr1901123Z6Zg3p + CoA in the chloroplast. 12DGR1901123Z6ZG3P_ACYLTRANSFERASE1, encoded by Pren_g04974 or Pren_g07894.
- 12dgr1901123Z6Zg3p + H2O => 12dgr1901123Z6Z + Phosphate in the chloroplast. 12DGR1901123Z6Z_PHOSPHATIDATEPHOSPHATASE1, encoded by Pren_g08380.
- 12dgr1901123Z6Z + acoa2263Z6Z9Z12Z15Z18Z => CoA + Triacylglycerol (19:0/11:2(3Z6Z)/22:6(3Z6Z9Z12Z15Z18Z) in the chloroplast. TG1901123Z6Z2263Z6Z9Z12Z15Z18Z, encoded by Pren_g03772 or Pren_g12060.
- 1nonadece(9Z)g3p + acoa1123Z6Z => 12dgr1919Z1123Z6Zg3p + CoA in the chloroplast. 12DGR1919Z1123Z6ZG3P_ACYLTRANSFERASE1, encoded by Pren_g04974 or Pren_g07894.
- 12dgr1919Z1123Z6Zg3p + H2O => 12dgr1919Z1123Z6Z + Phosphate in the chloroplast. 12DGR1919Z1123Z6Z_PHOSPHATIDATEPHOSPHATASE1, encoded by Pren_g08380.
- 1docosapenta(6Z9Z12Z15Z18Z)g3p + acoa1123Z6Z => 12dgr2256Z9Z12Z15Z18Z1123Z6Zg3p + CoA in the chloroplast. 12DGR2256Z9Z12Z15Z18Z1123Z6ZG3P_ACYLTRANSFERASE1, encoded by Pren_g04974 or Pren_g07894.
- 12dgr2256Z9Z12Z15Z18Z1123Z6Zg3p + H2O => 12dgr2256Z9Z12Z15Z18Z1123Z6Z + Phosphate in the chloroplast. 12DGR2256Z9Z12Z15Z18Z1123Z6Z_PHOSPHATIDATEPHOSPHATASE1, encoded by Pren_g08380.
- 1tetracosag3p + acoa1123Z6Z => 12dgr2401123Z6Zg3p + CoA in the chloroplast. 12DGR2401123Z6ZG3P_ACYLTRANSFERASE1, encoded by Pren_g04974 or Pren_g07894.
- 12dgr2401123Z6Zg3p + H2O => 12dgr2401123Z6Z + Phosphate in the chloroplast. 12DGR2401123Z6Z_PHOSPHATIDATEPHOSPHATASE1, encoded by Pren_g08380.
- 12dgr2401123Z6Z + acoa1123Z6Z => CoA + Triacylglycerol (24:0/11:2(3Z6Z)/11:2(3Z6Z)) in the chloroplast. TG2401123Z6Z1123Z6Z, encoded by Pren_g03772 or Pren_g12060.
- 1hexacosa(9Z)g3p + acoa1123Z6Z => 12dgr2619Z1123Z6Zg3p + CoA in the chloroplast. 12DGR2619Z1123Z6ZG3P_ACYLTRANSFERASE1, encoded by Pren_g04974 or Pren_g07894.
- 12dgr2619Z1123Z6Zg3p + H2O => 12dgr2619Z1123Z6Z + Phosphate in the chloroplast. 12DGR2619Z1123Z6Z_PHOSPHATIDATEPHOSPHATASE1, encoded by Pren_g08380.
- 12dgr2619Z1123Z6Z + acoa1123Z6Z => CoA + Triacylglycerol (26:1(9Z)/11:2(3Z6Z)/11:2(3Z6Z)) in the chloroplast. TG2619Z1123Z6Z1123Z6Z, encoded by Pren_g03772 or Pren_g12060.
- 1heptacosag3p + acoa1123Z6Z => 12dgr2701123Z6Zg3p + CoA in the chloroplast. 12DGR2701123Z6ZG3P_ACYLTRANSFERASE1, encoded by Pren_g04974 or Pren_g07894.
- 12dgr2701123Z6Zg3p + H2O => 12dgr2701123Z6Z + Phosphate in the chloroplast. 12DGR2701123Z6Z_PHOSPHATIDATEPHOSPHATASE1, encoded by Pren_g08380.
- 12dgr2701123Z6Z + acoa1123Z6Z => CoA + Triacylglycerol (27:0/11:2(3Z6Z)/11:2(3Z6Z)) in the chloroplast. TG2701123Z6Z1123Z6Z, encoded by Pren_g03772 or Pren_g12060.
- 1nonacosag3p + acoa1123Z6Z => 12dgr2901123Z6Zg3p + CoA in the chloroplast. 12DGR2901123Z6ZG3P_ACYLTRANSFERASE1, encoded by Pren_g04974 or Pren_g07894.
- 12dgr2901123Z6Zg3p + H2O => 12dgr2901123Z6Z + Phosphate in the chloroplast. 12DGR2901123Z6Z_PHOSPHATIDATEPHOSPHATASE1, encoded by Pren_g08380.
- 12dgr2901123Z6Z + acoa1123Z6Z => CoA + Triacylglycerol (29:0/11:2(3Z6Z)/11:2(3Z6Z)) in the chloroplast. TG2901123Z6Z1123Z6Z, encoded by Pren_g03772 or Pren_g12060.
- 12dgr2901123Z6Z + acoa1126Z9Z => CoA + Triacylglycerol (29:0/11:2(3Z6Z)/11:2(6Z9Z)) in the chloroplast. TG2901123Z6Z1126Z9Z, encoded by Pren_g03772 or Pren_g12060.
- 12dgr2901123Z6Z + acoa1133Z6Z9Z => CoA + Triacylglycerol (29:0/11:2(3Z6Z)/11:3(3Z6Z9Z)) in the chloroplast. TG2901123Z6Z1133Z6Z9Z, encoded by Pren_g03772 or Pren_g12060.
- 12dgr2901123Z6Z + Tetradecanoyl-CoA (n-C14:0CoA) => CoA + Triacylglycerol (29:0/11:2(3Z6Z)/14:0) in the chloroplast. TG2901123Z6Z140, encoded by Pren_g03772 or Pren_g12060.
- 1triacontag3p + acoa1123Z6Z => 12dgr3001123Z6Zg3p + CoA in the chloroplast. 12DGR3001123Z6ZG3P_ACYLTRANSFERASE1, encoded by Pren_g04974 or Pren_g07894.
- 12dgr3001123Z6Zg3p + H2O => 12dgr3001123Z6Z + Phosphate in the chloroplast. 12DGR3001123Z6Z_PHOSPHATIDATEPHOSPHATASE1, encoded by Pren_g08380.
- 12dgr3001123Z6Z + acoa1123Z6Z => CoA + Triacylglycerol (30:0/11:2(3Z6Z)/11:2(3Z6Z)) in the chloroplast. TG3001123Z6Z1123Z6Z, encoded by Pren_g03772 or Pren_g12060.
- 12dgr3001123Z6Z + acoa1126Z9Z => CoA + Triacylglycerol (30:0/11:2(3Z6Z)/11:2(6Z9Z)) in the chloroplast. TG3001123Z6Z1126Z9Z, encoded by Pren_g03772 or Pren_g12060.
- 1butag3p + acoa1123Z6Z => 12dgr401123Z6Zg3p + CoA in the chloroplast. 12DGR401123Z6ZG3P_ACYLTRANSFERASE1, encoded by Pren_g04974 or Pren_g07894.
- 12dgr401123Z6Zg3p + H2O => 12dgr401123Z6Z + Phosphate in the chloroplast. 12DGR401123Z6Z_PHOSPHATIDATEPHOSPHATASE1, encoded by Pren_g08380.
- 12dgr401123Z6Z + Dodecanoyl-CoA (n-C12:0CoA) => CoA + Triacylglycerol (4:0/11:2(3Z6Z)/12:0) in the chloroplast. TG401123Z6Z120, encoded by Pren_g03772 or Pren_g12060.
- 12dgr401123Z6Z + henecoa => CoA + Triacylglycerol (4:0/11:2(3Z6Z)/21:0) in the chloroplast. TG401123Z6Z210, encoded by Pren_g03772 or Pren_g12060.
- 12dgr401123Z6Z + acoa21112Z => CoA + Triacylglycerol (4:0/11:2(3Z6Z)/21:1(12Z)) in the chloroplast. TG401123Z6Z21112Z, encoded by Pren_g03772 or Pren_g12060.
- 1octag3p + acoa1123Z6Z => 12dgr801123Z6Zg3p + CoA in the chloroplast. 12DGR801123Z6ZG3P_ACYLTRANSFERASE1, encoded by Pren_g04974 or Pren_g07894.
- 12dgr801123Z6Zg3p + H2O => 12dgr801123Z6Z + Phosphate in the chloroplast. 12DGR801123Z6Z_PHOSPHATIDATEPHOSPHATASE1, encoded by Pren_g08380.
- 12dgr801123Z6Z + ttccoa => CoA + Triacylglycerol (8:0/11:23Z6Z/24:0) in the chloroplast. TG801123Z6Z240, encoded by Pren_g03772 or Pren_g12060.
- 1nonag3p + acoa1123Z6Z => 12dgr901123Z6Zg3p + CoA in the chloroplast. 12DGR901123Z6ZG3P_ACYLTRANSFERASE1, encoded by Pren_g04974 or Pren_g07894.
- 12dgr901123Z6Zg3p + H2O => 12dgr901123Z6Z + Phosphate in the chloroplast. 12DGR901123Z6Z_PHOSPHATIDATEPHOSPHATASE1, encoded by Pren_g08380.
- 12dgr901123Z6Z + acoa1123Z6Z => CoA + Triacylglycerol (9:0/11:23Z6Z/11:23Z6Z) in the chloroplast. TG901123Z6Z1123Z6Z, encoded by Pren_g03772 or Pren_g12060.
- acoa1123Z6Z [chloroplast] <=> acoa1123Z6Z [cytosol]. ACOA1123Z6Z_TrC, no gene assigned.
- 12dgr1839Z12Z15Z80 + acoa1123Z6Z => CoA + Triacylglycerol (18:3(9Z12Z15Z)/8:0/11:2(3Z6Z)) in the chloroplast. TG1839Z12Z15Z801123Z6Z, encoded by Pren_g03772 or Pren_g12060.
- 12dgr2619Z1119Z + acoa1123Z6Z => CoA + Triacylglycerol (26:1(9Z)/11:1(9Z)/11:2(3Z6Z)) in the chloroplast. TG2619Z1119Z1123Z6Z, encoded by Pren_g03772 or Pren_g12060.
- 12dgr29080 + acoa1123Z6Z => CoA + Triacylglycerol (29:0/8:0/11:2(3Z6Z)) in the chloroplast. TG290801123Z6Z, encoded by Pren_g03772 or Pren_g12060.
- 12dgr40100 + acoa1123Z6Z => CoA + Triacylglycerol (4:0/10:0/11:2(3Z6Z)) in the chloroplast. TG401001123Z6Z, encoded by Pren_g03772 or Pren_g12060.
- 12dgr4080 + acoa1123Z6Z => CoA + Triacylglycerol (4:0/8:0/11:23Z6Z) in the chloroplast. TG40801123Z6Z, encoded by Pren_g03772 or Pren_g12060.
- 12dgr4090 + acoa1123Z6Z => CoA + Triacylglycerol (4:0/9:0/11:23Z6Z) in the chloroplast. TG40901123Z6Z, encoded by Pren_g03772 or Pren_g12060.
- 2 Reduced ferredoxin [chloroplast] + 2 H+ [cytosol] + O2 [chloroplast] + undecac [chloroplast] => ac1119Z [chloroplast] + 2 Oxidized ferredoxin [chloroplast] + 2 H2O [chloroplast]. DESATAC1119Z[h], encoded by Pren_g03010 or Pren_g06808.
- ac1119Z + ATP + CoA => acoa1119Z + AMP + Diphosphate in the chloroplast. AC1119Z_OXIDATION, encoded by Pren_g02054 or Pren_g01346.
- 1hexacosa(9Z)g3p + acoa1119Z => 12dgr2619Z1119Zg3p + CoA in the chloroplast. 12DGR2619Z1119ZG3P_ACYLTRANSFERASE1, encoded by Pren_g04974 or Pren_g07894.
- 12dgr2619Z1119Zg3p + H2O => 12dgr2619Z1119Z + Phosphate in the chloroplast. 12DGR2619Z1119Z_PHOSPHATIDATEPHOSPHATASE1, encoded by Pren_g08380.
- 12dgr40100 + acoa1119Z => CoA + Triacylglycerol (4:0/10:0/11:1(9Z)) in the chloroplast. TG401001119Z, encoded by Pren_g03772 or Pren_g12060.
- acoa1119Z + NADH + O2 => acoa1126Z9Z + 2 H2O + NAD+ in the chloroplast. DESAT1126Z9Z, encoded by Pren_g04655 or Pren_g11096 or Pren_g07576.
- 1undecag3p + acoa1126Z9Z => 12dgr1101126Z9Zg3p + CoA in the chloroplast. 12DGR1101126Z9ZG3P_ACYLTRANSFERASE1, encoded by Pren_g04974 or Pren_g07894.
- 12dgr1101126Z9Zg3p + H2O => 12dgr1101126Z9Z + Phosphate in the chloroplast. 12DGR1101126Z9Z_PHOSPHATIDATEPHOSPHATASE1, encoded by Pren_g08380.
- 12dgr1101126Z9Z + Dodecanoyl-CoA (n-C12:0CoA) => CoA + Triacylglycerol (11:0/11:2(6Z,9Z)/12:0) in the chloroplast. TG1101126Z9Z120, encoded by Pren_g03772 or Pren_g12060.
- 1-octadecanoyl-sn-glycerol 3-phosphate + acoa1126Z9Z => 12dgr1801126Z9Zg3p + CoA in the chloroplast. 12DGR1801126Z9ZG3P_ACYLTRANSFERASE1, encoded by Pren_g04974 or Pren_g07894.
- 12dgr1801126Z9Zg3p + H2O => 12dgr1801126Z9Z + Phosphate in the chloroplast. 12DGR1801126Z9Z_PHOSPHATIDATEPHOSPHATASE1, encoded by Pren_g08380.
- 12dgr1801126Z9Z + acoa2219Z => CoA + Triacylglycerol (18:0/11:2(6Z9Z)/22:1(9Z)) in the chloroplast. TG1801126Z9Z2219Z, encoded by Pren_g03772 or Pren_g12060.
- acoa1126Z9Z [chloroplast] <=> acoa1126Z9Z [cytosol]. ACOA1126Z9Z_TrC, no gene assigned.
- acoa1126Z9Z + NADH + O2 => acoa1133Z6Z9Z + 2 H2O + NAD+ in the chloroplast. DESAT1133Z6Z9Z, encoded by Pren_g04655 or Pren_g11096 or Pren_g07576.
- 12dgr40100 + acoa1133Z6Z9Z => CoA + Triacylglycerol (4:0/10:0/11:3(3Z6Z9Z)) in the chloroplast. TG401001133Z6Z9Z, encoded by Pren_g03772 or Pren_g12060.
- 12dgr4080 + acoa1133Z6Z9Z => CoA + Triacylglycerol (4:0/8:0/11:33Z6Z9Z) in the chloroplast. TG40801133Z6Z9Z, encoded by Pren_g03772 or Pren_g12060.
- acoa1133Z6Z9Z [cytosol] <=> acoa1133Z6Z9Z [chloroplast]. acoa1133Z6Z9Z_TR, no gene assigned.
- acoa1119Z [cytosol] <=> acoa1119Z [chloroplast]. acoa1119Z_TR, no gene assigned.
- ac1119Z [cytosol] <=> ac1119Z [chloroplast]. AC1119Z_TrH, no gene assigned.
- ac1119Z [chloroplast] + 2 Reduced ferredoxin [chloroplast] + 2 H+ [cytosol] + O2 [chloroplast] => ac1126Z9Z [chloroplast] + 2 Oxidized ferredoxin [chloroplast] + 2 H2O [chloroplast]. DESATAC1126Z9Z[h], encoded by Pren_g03010 or Pren_g06808.
- ac1126Z9Z + ATP + CoA => acoa1126Z9Z + AMP + Diphosphate in the chloroplast. AC1126Z9Z_OXIDATION, encoded by Pren_g02054 or Pren_g01346.
- ac1126Z9Z [chloroplast] + 2 Reduced ferredoxin [chloroplast] + 2 H+ [cytosol] + O2 [chloroplast] => ac1133Z6Z9Z [chloroplast] + 2 Oxidized ferredoxin [chloroplast] + 2 H2O [chloroplast]. DESATAC1133Z6Z9Z[h], encoded by Pren_g03010 or Pren_g06808.
- ac1133Z6Z9Z + ATP + CoA => acoa1133Z6Z9Z + AMP + Diphosphate in the chloroplast. AC1133Z6Z9Z_OXIDATION, encoded by Pren_g02054 or Pren_g01346.
- ATP + CoA + undecac => AMP + Diphosphate + undeccoa in the chloroplast. FACOAL110h, encoded by Pren_g05058.
- 1undecag3p + undeccoa => 12dgr110110g3p + CoA in the chloroplast. 12DGR110110G3P_ACYLTRANSFERASE1, encoded by Pren_g04974 or Pren_g07894.
- 12dgr110110g3p + H2O => 12dgr110110 + Phosphate in the chloroplast. 12DGR110110_PHOSPHATIDATEPHOSPHATASE1, encoded by Pren_g08380.
- Glycerol 3-phosphate + undeccoa => 1undecag3p + CoA in the chloroplast. 1UNDECAG3P_ACYLTRANSFERASE1, encoded by Pren_g04974 or Pren_g07894.
- undeccoa [chloroplast] <=> undeccoa [cytosol]. undeccoa_TRANSFERASE1, no gene assigned.
- Glycerol 3-phosphate + undeccoa => 1undecag3p + CoA in the cytosol. 1UNDECAG3P_ACYLTRANSFERASE, encoded by Pren_g00594 or Pren_g01663.
- NADH + O2 + undeccoa => acoa1119Z + 2 H2O + NAD+ in the cytosol. DESAT1119Zc, encoded by Pren_g04655 or Pren_g11096 or Pren_g07576.
- 1heneicosa(9Z)g3p + acoa1119Z => 12dgr2119Z1119Zg3p + CoA in the cytosol. 12DGR2119Z1119ZG3P_ACYLTRANSFERASE, encoded by Pren_g00594 or Pren_g01663.
- 12dgr2119Z1119Zg3p + H2O => 12dgr2119Z1119Z + Phosphate in the cytosol. 12DGR2119Z1119ZG3P_PHOSPHATIDATEPHOSPHATASE, encoded by Pren_g08380.
- 12dgr2119Z1119Z + cdpchol => CMP + H+ + pchol2119Z1119Z in the cytosol. PCHOL2119Z1119Z_SYN, encoded by Pren_g00804 or Pren_g01880.
- 2 H2O + pchol2119Z1119Z => ac1119Z + ac2119Z + D-glyceraldehyde 3-phosphate in the cytosol. PCHOL2119Z1119Z_ACYLHYDROLASE, encoded by Pren_g05409 or Pren_g11327.
- ac1119Z + 2 Reduced ferredoxin + 2 H+ + O2 => ac1126Z9Z + 2 Oxidized ferredoxin + 2 H2O in the cytosol. DESATAC1126Z9Z[c], encoded by Pren_g05528 or Pren_g11208.
- ac1126Z9Z + 2 Reduced ferredoxin + 2 H+ + O2 => ac1133Z6Z9Z + 2 Oxidized ferredoxin + 2 H2O in the cytosol. DESATAC1133Z6Z9Z[c], encoded by Pren_g05528 or Pren_g11208.
- acoa1119Z + NADH + O2 => acoa1123Z9Z + 2 H2O + NAD+ in the cytosol. DESAT1123Z9Zc, encoded by Pren_g04655 or Pren_g11096 or Pren_g07576.
- acoa1123Z9Z + NADH + O2 => acoa1133Z6Z9Z + 2 H2O + NAD+ in the cytosol. DESAT1123Z6Z9Zc, encoded by Pren_g04655 or Pren_g11096 or Pren_g07576.
- 1heptacosag3p + acoa1133Z6Z9Z => 12dgr2701133Z6Z9Zg3p + CoA in the cytosol. 12DGR2701133Z6Z9ZG3P_ACYLTRANSFERASE, encoded by Pren_g00594 or Pren_g01663.
- 12dgr2701133Z6Z9Zg3p + H2O => 12dgr2701133Z6Z9Z + Phosphate in the cytosol. 12DGR2701133Z6Z9ZG3P_PHOSPHATIDATEPHOSPHATASE, encoded by Pren_g08380.
- 12dgr2701133Z6Z9Z + cdpchol => CMP + H+ + pchol2701133Z6Z9Z in the cytosol. PCHOL2701133Z6Z9Z_SYN, encoded by Pren_g00804 or Pren_g01880.
- 2 H2O + pchol2701133Z6Z9Z => ac1133Z6Z9Z + D-glyceraldehyde 3-phosphate + heptacosac in the cytosol. PCHOL2701133Z6Z9Z_ACYLHYDROLASE, encoded by Pren_g05409 or Pren_g11327.
- ATP + CoA + heptacosac => AMP + heptcoscoa + Diphosphate in the cytosol. FACOAL270c, encoded by Pren_g05058.
- Glycerol 3-phosphate + heptcoscoa => 1heptacosag3p + CoA in the cytosol. 1HEPTACOSAG3P_ACYLTRANSFERASE, encoded by Pren_g00594 or Pren_g01663.
- heptcoscoa [chloroplast] <=> heptcoscoa [cytosol]. ACOA270_TrC, no gene assigned.
- NADH + O2 + undeccoa => acoa1119Z + 2 H2O + NAD+ in the chloroplast. DESAT1119Z, encoded by Pren_g04655 or Pren_g11096 or Pren_g07576.
- 2 Reduced ferredoxin + 2 H+ + O2 + undecac => ac1113Z + 2 Oxidized ferredoxin + 2 H2O in the cytosol. DESATAC1113Z[c], encoded by Pren_g05528 or Pren_g11208.
- 2 Reduced ferredoxin + 2 H+ + O2 + undecac => ac1116Z + 2 Oxidized ferredoxin + 2 H2O in the cytosol. DESATAC1116Z[c], encoded by Pren_g05528 or Pren_g11208.
- ac1116Z + 2 Reduced ferredoxin + 2 H+ + O2 => ac1123Z6Z + 2 Oxidized ferredoxin + 2 H2O in the cytosol. DESATAC1123Z6Z[c], encoded by Pren_g05528 or Pren_g11208.
- 2 Reduced ferredoxin + 2 H+ + O2 + undecac => ac1119Z + 2 Oxidized ferredoxin + 2 H2O in the cytosol. DESATAC1119Z[c], encoded by Pren_g05528 or Pren_g11208.
- ATP + CoA + undecac => AMP + Diphosphate + undeccoa in the cytosol. FACOAL110c, encoded by Pren_g05058.
- acoa2229Z12Z + Glycerol 3-phosphate => 1docosadi(9Z12Z)g3p + CoA in the cytosol. 1DOCOSADI(9Z12Z)G3P_ACYLTRANSFERASE, encoded by Pren_g00594 or Pren_g01663.
- acoa2229Z12Z + NADH + O2 => acoa2239Z12Z15Z + 2 H2O + NAD+ in the cytosol. DESAT2239Z12Z15Zc, encoded by Pren_g04655 or Pren_g11096 or Pren_g07576.
- acoa2229Z12Z + NADH + O2 => acoa2239Z12Z15Z + 2 H2O + NAD+ in the chloroplast. DESAT2239Z12Z15Z, encoded by Pren_g04655 or Pren_g11096 or Pren_g07576.
- ac2229Z12Z + 2 Reduced ferredoxin + 2 H+ + O2 => ac2239Z12Z15Z + 2 Oxidized ferredoxin + 2 H2O in the chloroplast. DESATAC2239Z12Z15Z[h], encoded by Pren_g05528 or Pren_g11208.
- 1tetracosag3p + acoa1433Z6Z9Z => 12dgr2401433Z6Z9Zg3p + CoA in the cytosol. 12DGR2401433Z6Z9ZG3P_ACYLTRANSFERASE, encoded by Pren_g00594 or Pren_g01663.
- 12dgr2401433Z6Z9Zg3p + H2O => 12dgr2401433Z6Z9Z + Phosphate in the cytosol. 12DGR2401433Z6Z9ZG3P_PHOSPHATIDATEPHOSPHATASE, encoded by Pren_g08380.
- 12dgr2401433Z6Z9Z + cdpchol => CMP + H+ + pchol2401433Z6Z9Z in the cytosol. PCHOL2401433Z6Z9Z_SYN, encoded by Pren_g00804 or Pren_g01880.
- 2 H2O + pchol2401433Z6Z9Z => ac1433Z6Z9Z + D-glyceraldehyde 3-phosphate + Lignoceric acid in the cytosol. PCHOL2401433Z6Z9Z_ACYLHYDROLASE, encoded by Pren_g05409 or Pren_g11327.
- Lignoceric acid [cytosol] <=> Lignoceric acid [chloroplast]. AC240_TrH, no gene assigned.
- 2 Reduced ferredoxin + 2 H+ + Lignoceric acid + O2 => ac2419Z + 2 Oxidized ferredoxin + 2 H2O in the chloroplast. DESATAC2419Z[h], encoded by Pren_g03010 or Pren_g06808.
- ATP + CoA + Lignoceric acid => AMP + Diphosphate + ttccoa in the chloroplast. FACOAL240h, encoded by Pren_g05058.
- Glycerol 3-phosphate + ttccoa => 1tetracosag3p + CoA in the chloroplast. 1TETRACOSAG3P_ACYLTRANSFERASE1, encoded by Pren_g04974 or Pren_g07894.
- ttccoa [chloroplast] <=> ttccoa [cytosol]. ttccoa_TRANSFERASE1, no gene assigned.
- Glycerol 3-phosphate + ttccoa => 1tetracosag3p + CoA in the cytosol. 1TETRACOSAG3P_ACYLTRANSFERASE, encoded by Pren_g00594 or Pren_g01663.
- ttccoa [cytosol] <=> ttccoa [endoplasmic reticulum]. ttccoa_TRANSFERASE3, no gene assigned.
- Sphinganine + ttccoa => CoA + dhcrm180240 in the endoplasmic reticulum. DHCER180_240, encoded by Pren_g03182 or Pren_g06639.
- dhcrm180240 + 2 H+ + NADPH + O2 => crm180240 + 2 H2O + NADP+ in the endoplasmic reticulum. CER180_240_SYN, encoded by Pren_g11156 or Pren_g08681.
- NADH + O2 + ttccoa => acoa2419Z + 2 H2O + NAD+ in the cytosol. DESAT2419Zc, encoded by Pren_g04655 or Pren_g11096 or Pren_g07576.
- acoa2419Z + Glycerol 3-phosphate => 1tetracosa(9Z)g3p + CoA in the cytosol. 1TETRACOSA(9Z)G3P_ACYLTRANSFERASE, encoded by Pren_g00594 or Pren_g01663.
- 1tetracosa(9Z)g3p + acoa1433Z6Z9Z => 12dgr2419Z1433Z6Z9Zg3p + CoA in the cytosol. 12DGR2419Z1433Z6Z9ZG3P_ACYLTRANSFERASE, encoded by Pren_g00594 or Pren_g01663.
- 12dgr2419Z1433Z6Z9Zg3p + H2O => 12dgr2419Z1433Z6Z9Z + Phosphate in the cytosol. 12DGR2419Z1433Z6Z9ZG3P_PHOSPHATIDATEPHOSPHATASE, encoded by Pren_g08380.
- 12dgr2419Z1433Z6Z9Z + cdpchol => CMP + H+ + pchol2419Z1433Z6Z9Z in the cytosol. PCHOL2419Z1433Z6Z9Z_SYN, encoded by Pren_g00804 or Pren_g01880.
- 2 H2O + pchol2419Z1433Z6Z9Z => ac1433Z6Z9Z + ac2419Z + D-glyceraldehyde 3-phosphate in the cytosol. PCHOL2419Z1433Z6Z9Z_ACYLHYDROLASE, encoded by Pren_g05409 or Pren_g11327.
- acoa2419Z + NADH + O2 => acoa2426Z9Z + 2 H2O + NAD+ in the cytosol. DESAT2426Z9Zc, encoded by Pren_g04655 or Pren_g11096 or Pren_g07576.
- NADH + O2 + ttccoa => acoa2419Z + 2 H2O + NAD+ in the chloroplast. DESAT2419Z, encoded by Pren_g04655 or Pren_g11096 or Pren_g07576.
- ATP + CoA + Lignoceric acid => AMP + Diphosphate + ttccoa in the cytosol. FACOAL240c, encoded by Pren_g05058.
- acoa1426Z9Z + NADH + O2 => acoa1436Z9Z12Z + 2 H2O + NAD+ in the cytosol. DESAT1436Z9Z12Zc, encoded by Pren_g04655 or Pren_g11096 or Pren_g07576.
- NADH + O2 + Tetradecanoyl-CoA (n-C14:0CoA) => acoa1413Z + 2 H2O + NAD+ in the chloroplast. DESAT1413Z, encoded by Pren_g04655 or Pren_g11096 or Pren_g07576.
- NADH + O2 + Tetradecanoyl-CoA (n-C14:0CoA) => acoa1419Z + 2 H2O + NAD+ in the chloroplast. DESAT1419Z, encoded by Pren_g04655 or Pren_g11096 or Pren_g07576.
- dgdg1829Z12Z140 + H2O => D-Galactose + mgdg1829Z12Z140 in the chloroplast. MGDG1829Z12Z140HLA, encoded by Pren_g00737.
- 1octadecedi(9Z12Z)g3p + alpha-Linolenoyl-CoA => 12dgr1829Z12Z1839Z12Z15Zg3p + CoA in the chloroplast. 12dgr1829Z12Z1839Z12Z15Zg3p_ACYLTRANSFERASE1, encoded by Pren_g04974 or Pren_g07894.
- 12dgr1829Z12Z1839Z12Z15Zg3p + H2O => 12dgr1829Z12Z1839Z12Z15Z + Phosphate in the chloroplast. 12dgr1829Z12Z1839Z12Z15Z_PHOSPHATIDATEPHOSPHATASE1, encoded by Pren_g08380.
- 12dgr1829Z12Z1839Z12Z15Z + UDP-galactose => 2 H+ + mgdg1829Z12Z1839Z12Z15Z + UDP in the chloroplast. MGDG1829Z12Z1839Z12Z15Z_SYN, encoded by Pren_g00737.
- mgdg1829Z12Z1839Z12Z15Z + UDP-galactose => dgdg1829Z12Z1839Z12Z15Z + UDP in the chloroplast. DGDG1829Z12Z1839Z12Z15Z_SYN, encoded by Pren_g05426 or Pren_g06195 or Pren_g10304 or Pren_g11310.
- dgdg1829Z12Z1839Z12Z15Z + 2 H2O => ac1829Z12Z + dggl + 2 H+ + alpha-Linolenic acid, C18:3, n-3 in the chloroplast. MGDG1829Z12Z1839Z12Z15Z, encoded by Pren_g05426 or Pren_g06195 or Pren_g10304 or Pren_g11310.
- dgdg1829Z12Z1839Z12Z15Z + H2O => D-Galactose + mgdg1829Z12Z1839Z12Z15Z in the chloroplast. MGDG1829Z12Z1839Z12Z15ZHLA, encoded by Pren_g00737.
- linoleic coenzyme A [cytosol] <=> linoleic coenzyme A [chloroplast]. acoa1829Z12Z_TRANSFERASE1, no gene assigned.
- 1hdece(9Z)g3p + linoleic coenzyme A => CoA + pa1619Z1829Z12Z in the chloroplast. AGPAT1619Z1829Z12Z[h], encoded by Pren_g10940 or Pren_g08887.
- CTP + pa1619Z1829Z12Z => cdp12dgr1619Z1829Z12Z + Diphosphate in the chloroplast. CDPDAGS1619Z1829Z12Z, encoded by Pren_g08380 or Pren_g07068.
- cdp12dgr1619Z1829Z12Z + pg1619Z1829Z12Z => clpn1619Z1829Z12Z1619Z1829Z12Z + CMP in the chloroplast. CLPN1619Z1829Z12Z1619Z1829Z12Z_SYN, encoded by Pren_g00209.
- clpn1619Z1829Z12Z1619Z1829Z12Z + H2O => pa1619Z1829Z12Z + pg1619Z1829Z12Z in the chloroplast. CLPN1619Z1829Z12Z1619Z1829Z12ZHYDROLASE, encoded by Pren_g05329 or Pren_g11409.
- cdp12dgr1619Z1829Z12Z + Glycerol 3-phosphate => CMP + pgp1619Z1829Z12Z in the chloroplast. PGPS1619Z1829Z12ZH, encoded by Pren_g08380 or Pren_g07068.
- H2O + pgp1619Z1829Z12Z => 2 H+ + pg1619Z1829Z12Z + Phosphate in the chloroplast. PGPP1619Z1829Z12ZH, encoded by Pren_g01867 and Pren_g00791.
- 1octadecetri(9Z12Z15Z)g3p + linoleic coenzyme A => CoA + pa1839Z12Z15Z1829Z12Z in the chloroplast. AGPAT1839Z12Z15Z1829Z12Z[h], encoded by Pren_g10940 or Pren_g08887.
- H2O + pa1839Z12Z15Z1829Z12Z => 12dgr1839Z12Z15Z1829Z12Z + Phosphate in the chloroplast. 12DGR1839Z12Z15Z1829Z12Z, encoded by Pren_g06374.
- 12dgr1839Z12Z15Z1829Z12Z [cytosol] <=> 12dgr1839Z12Z15Z1829Z12Z [chloroplast]. 12DGR1839Z12Z15Z1829Z12Z_TRH, no gene assigned.
- CTP + pa1839Z12Z15Z1829Z12Z => cdp12dgr1839Z12Z15Z1829Z12Z + Diphosphate in the chloroplast. CDPDAGS1839Z12Z15Z1829Z12Zh, encoded by Pren_g08380 or Pren_g07068.
- cdp12dgr1839Z12Z15Z1829Z12Z + pg1839Z12Z15Z1829Z12Z => clpn1839Z12Z15Z1829Z12Z1839Z12Z15Z1829Z12Z + CMP in the chloroplast. CLPN1839Z12Z15Z1829Z12Z1839Z12Z15Z1829Z12Z_SYN, encoded by Pren_g00209.
- clpn1839Z12Z15Z1829Z12Z1839Z12Z15Z1829Z12Z + H2O => pa1839Z12Z15Z1829Z12Z + pg1839Z12Z15Z1829Z12Z in the chloroplast. CLPN1839Z12Z15Z1829Z12Z1839Z12Z15Z1829Z12ZHYDROLASE, encoded by Pren_g05329 or Pren_g11409.
- cdp12dgr1839Z12Z15Z1829Z12Z + Glycerol 3-phosphate => CMP + pgp1839Z12Z15Z1829Z12Z in the chloroplast. PGPS1839Z12Z15Z1829Z12ZH, encoded by Pren_g08380 or Pren_g07068.
- H2O + pgp1839Z12Z15Z1829Z12Z => 2 H+ + pg1839Z12Z15Z1829Z12Z + Phosphate in the chloroplast. PGPP1839Z12Z15Z1829Z12ZH, encoded by Pren_g01867 and Pren_g00791.
- 1docos(9Z)g3p + linoleic coenzyme A => CoA + pa2219Z1829Z12Z in the chloroplast. AGPAT2219Z1829Z12Z[h], encoded by Pren_g10940 or Pren_g08887.
- CTP + pa2219Z1829Z12Z => cdp12dgr2219Z1829Z12Z + Diphosphate in the chloroplast. CDPDAGS2219Z1829Z12Z, encoded by Pren_g08380 or Pren_g07068.
- cdp12dgr2219Z1829Z12Z + myo-Inositol => CMP + pail2219Z1829Z12Z in the chloroplast. CDIPT2219Z1829Z12Zh, encoded by Pren_g08380 or Pren_g07068.
- ATP + pail2219Z1829Z12Z => ADP + H+ + pail3p2219Z1829Z12Z in the chloroplast. PAIL3P2219Z1829Z12Z_KINASE, encoded by Pren_g06000 or Pren_g02202.
- H2O + pail3p2219Z1829Z12Z => pail2219Z1829Z12Z + Phosphate in the chloroplast. PAIL2219Z1829Z12Z, encoded by Pren_g07345 or Pren_g08889 or Pren_g08050.
- ATP + pail2219Z1829Z12Z => ADP + H+ + pail4p2219Z1829Z12Z in the chloroplast. PAIL4P2219Z1829Z12Z, encoded by Pren_g05312 and Pren_g05623 and Pren_g04727.
- ATP + pail4p2219Z1829Z12Z => ADP + H+ + pail34p2219Z1829Z12Z in the chloroplast. PAIL34P2219Z1829Z12Z, encoded by Pren_g05312 and Pren_g05623 and Pren_g04727.
- H2O + pail34p2219Z1829Z12Z => pail4p2219Z1829Z12Z + Phosphate in the chloroplast. PAIL34P2219Z1829Z12Z_PHOSPHATASE, encoded by Pren_g06108 or Pren_g10217.
- ATP + pail4p2219Z1829Z12Z => ADP + H+ + pail45p2219Z1829Z12Z in the chloroplast. PAIL45P2219Z1829Z12Z_KINASE, encoded by Pren_g03383 or Pren_g06439.
- H2O + pail45p2219Z1829Z12Z => 12dgr2219Z1829Z12Z + 1D-myo-Inositol 1,4,5-trisphosphate in the chloroplast. 12DGR2219Z1829Z12Z_PI, encoded by Pren_g10621.
- ATP + pail45p2219Z1829Z12Z => ADP + H+ + pail345p2219Z1829Z12Z in the chloroplast. PAIL345P2219Z1829Z12Z, encoded by Pren_g03383 or Pren_g06439.
- H2O + pail345p2219Z1829Z12Z => pail45p2219Z1829Z12Z + Phosphate in the chloroplast. PAIL345P2219Z1829Z12Z_PTEN, encoded by Pren_g06108 or Pren_g10217.
- H2O + pail45p2219Z1829Z12Z => PAIL5P 22:1(9Z)/18:2(9Z,12Z) + Phosphate in the chloroplast. PAIL5P2219Z1829Z12Z, encoded by Pren_g06108 or Pren_g10217.
- ATP + PAIL5P 22:1(9Z)/18:2(9Z,12Z) => ADP + H+ + pail45p2219Z1829Z12Z in the chloroplast. PAIL45P2219Z1829Z12Z, encoded by Pren_g05312 and Pren_g05623 and Pren_g04727.
- ATP + pail3p2219Z1829Z12Z => ADP + H+ + pail35p2219Z1829Z12Z in the chloroplast. PAIL35P2219Z1829Z12Z, encoded by Pren_g02946 or Pren_g00418.
- H2O + pail35p2219Z1829Z12Z => pail3p2219Z1829Z12Z + Phosphate in the chloroplast. PAIL3P2219Z1829Z12Z, encoded by Pren_g06108 or Pren_g10217.
- H2O + pail35p2219Z1829Z12Z => PAIL5P 22:1(9Z)/18:2(9Z,12Z) + Phosphate in the chloroplast. PAIL5P2219Z1829Z12Z_PHOSPHATASE, encoded by Pren_g06108 or Pren_g10217.
- 12dgr80100 + linoleic coenzyme A => CoA + Triacylglycerol (8:0/10:0/18:29Z12Z) in the chloroplast. TG801001829Z12Z, encoded by Pren_g03772 or Pren_g12060.
- linoleic coenzyme A + NADH + O2 => acoa18312Z15Z18Z + 2 H2O + NAD+ in the chloroplast. DESAT18312Z15Z18Z, encoded by Pren_g04655 or Pren_g11096 or Pren_g07576.
- linoleic coenzyme A + NADH + O2 => acoa1836Z9Z12Z + 2 H2O + NAD+ in the chloroplast. DESAT1836Z9Z12Z, encoded by Pren_g04655 or Pren_g11096 or Pren_g07576.
- dgdg1839Z12Z15Z1629Z12Z + H2O => D-Galactose + mgdg1839Z12Z15Z1629Z12Z in the chloroplast. MGDG1839Z12Z15Z1629Z12ZHLA, encoded by Pren_g00737.
- dgdg1619Z1829Z12Z + H2O => D-Galactose + mgdg1619Z1829Z12Z in the chloroplast. MGDG1619Z1829Z12ZHLA, encoded by Pren_g00737.
- 1hdece(9Z)g3p + alpha-Linolenoyl-CoA => 12dgr1619Z1839Z12Z15Zg3p + CoA in the chloroplast. 12DGR1619Z1839Z12Z15ZG3P_ACYLTRANSFERASE1, encoded by Pren_g04974 or Pren_g07894.
- 12dgr1619Z1839Z12Z15Zg3p + H2O => 12dgr1619Z1839Z12Z15Z + Phosphate in the chloroplast. 12DGR1619Z1839Z12Z15Z_PHOSPHATIDATEPHOSPHATASE1, encoded by Pren_g08380.
- 12dgr1619Z1839Z12Z15Z + UDP-galactose => H+ + mgdg1619Z1839Z12Z15Z + UDP in the chloroplast. MGDG1619Z1839Z12Z15Z_SYN, encoded by Pren_g00737.
- mgdg1619Z1839Z12Z15Z + UDP-galactose => dgdg1619Z1839Z12Z15Z + UDP in the chloroplast. DGDG1619Z1839Z12Z15Z_SYN, encoded by Pren_g05426 or Pren_g06195 or Pren_g10304 or Pren_g11310.
- dgdg1619Z1839Z12Z15Z + 2 H2O => ac1619Z + dggl + 2 H+ + alpha-Linolenic acid, C18:3, n-3 in the chloroplast. MGDG1619Z1839Z12Z15Z, encoded by Pren_g05426 or Pren_g06195 or Pren_g10304 or Pren_g11310.
- dgdg1619Z1839Z12Z15Z + H2O => D-Galactose + mgdg1619Z1839Z12Z15Z in the chloroplast. MGDG1619Z1839Z12Z15ZHLA, encoded by Pren_g00737.
- 1hdece(9Z)g3p + alpha-Linolenoyl-CoA => CoA + pa1619Z1839Z12Z15Z in the chloroplast. AGPAT1619Z1839Z12Z15Z[h], encoded by Pren_g10940 or Pren_g08887.
- CTP + pa1619Z1839Z12Z15Z => cdp12dgr1619Z1839Z12Z15Z + Diphosphate in the chloroplast. CDPDAGS1619Z1839Z12Z15Z, encoded by Pren_g08380 or Pren_g07068.
- cdp12dgr1619Z1839Z12Z15Z + pg1619Z1839Z12Z15Z => clpn1619Z1839Z12Z15Z1619Z1839Z12Z15Z + CMP in the chloroplast. CLPN1619Z1839Z12Z15Z1619Z1839Z12Z15Z_SYN, encoded by Pren_g00209.
- clpn1619Z1839Z12Z15Z1619Z1839Z12Z15Z + H2O => pa1619Z1839Z12Z15Z + pg1619Z1839Z12Z15Z in the chloroplast. CLPN1619Z1839Z12Z15Z1619Z1839Z12Z15ZHYDROLASE, encoded by Pren_g05329 or Pren_g11409.
- cdp12dgr1619Z1839Z12Z15Z + Glycerol 3-phosphate => CMP + pgp1619Z1839Z12Z15Z in the chloroplast. PGPS1619Z1839Z12Z15ZH, encoded by Pren_g08380 or Pren_g07068.
- H2O + pgp1619Z1839Z12Z15Z => 2 H+ + pg1619Z1839Z12Z15Z + Phosphate in the chloroplast. PGPP1619Z1839Z12Z15ZH, encoded by Pren_g01867 and Pren_g00791.
- acoa1619Z [cytosol] <=> acoa1619Z [chloroplast]. acoa1619Z_TRANSFERASE1, no gene assigned.
- dgdg1601636Z9Z12Z + H2O => D-Galactose + mgdg1601636Z9Z12Z in the chloroplast. MGDG1601636Z9Z12ZHLA, encoded by Pren_g00737.
- dgdg1829Z12Z1626Z9Z + H2O => D-Galactose + mgdg1829Z12Z1626Z9Z in the chloroplast. MGDG1829Z12Z1626Z9ZHLA, encoded by Pren_g00737.
- acoa1626Z9Z + Glycerol 3-phosphate => 1hdece(6Z9Z)g3p + CoA in the chloroplast. 1HDECE(6Z9Z)G3P_ACYLTRANSFERASE1, encoded by Pren_g04974 or Pren_g07894.
- acoa1626Z9Z [chloroplast] <=> acoa1626Z9Z [cytosol]. ACOA1626Z9Z_TrC, no gene assigned.
- dgdg1601626Z9Z + H2O => D-Galactose + mgdg1601626Z9Z in the chloroplast. MGDG1601626Z9ZHLA, encoded by Pren_g00737.
- dgdg1601829Z12Z + H2O => D-Galactose + mgdg1601829Z12Z in the chloroplast. MGDG1601829Z12ZHLA, encoded by Pren_g00737.
- 2 Reduced ferredoxin + 2 H+ + O2 + octadecanoate (n-C18:0) => ac1819Z + 2 Oxidized ferredoxin + 2 H2O in the chloroplast. DESATAC1819Z[h], encoded by Pren_g05528 or Pren_g11208.
- ATP + CoA + octadecanoate (n-C18:0) => AMP + Diphosphate + Stearoyl-CoA (n-C18:0CoA) in the chloroplast. FACOAL180h, encoded by Pren_g05058.
- Glycerol 3-phosphate + Stearoyl-CoA (n-C18:0CoA) => 1-octadecanoyl-sn-glycerol 3-phosphate + CoA in the chloroplast. 1ODECG3P_ACYLTRANSFERASE1, encoded by Pren_g04974 or Pren_g07894.
- 1-octadecanoyl-sn-glycerol 3-phosphate + acoa2219Z => CoA + pa1802219Z in the chloroplast. AGPAT1802219Z[h], encoded by Pren_g10940 or Pren_g08887.